C_beijerinckii_791 (DriesClose/Validation-PaRMMoSaHN): poly(ribitol phosphate) wall teichoic acid biosynthesis I (B. subtilis)
Organism: an organism or community that the file does not name
9 reactions and 35 genes.

1. ATP phosphohydrolase (protein-secreting) (rxn00062_c0), EC 7.1.2.2, 3.6.3.14
   H2O + ATP → Phosphate + H+ + ADP  (cytosol)
   Genes: (HFBJIN_02365 and (HFBJIN_02375 or HFBJIN_21945)) or HFBJIN_01595 or HFBJIN_05020 or HFBJIN_05650 or HFBJIN_06370 or HFBJIN_10230 or HFBJIN_10890 or HFBJIN_10895 or HFBJIN_10975 or HFBJIN_11155 or HFBJIN_11160 or HFBJIN_12465 or HFBJIN_14145 or HFBJIN_14435 or HFBJIN_14440 or HFBJIN_14860 or HFBJIN_16000 or HFBJIN_16020 or HFBJIN_16065 or HFBJIN_16070 or HFBJIN_17135 or HFBJIN_17140 or HFBJIN_17180 or HFBJIN_17185 or HFBJIN_21220 or HFBJIN_22370 or HFBJIN_24205 or HFBJIN_24360 or HFBJIN_25290

2. UDP-N-acetyl-D-glucosamine 2-epimerase (rxn00292_c0), EC 5.1.3.14
   H2O + UDP-N-acetylglucosamine → UDP + N-Acetyl-D-mannosamine  (cytosol)
   Genes: HFBJIN_02330 or HFBJIN_23490

3. UDP-N-acetyl-D-glucosamine 2-epimerase (rxn00297_c0), EC 5.1.3.14
   UDP-N-acetylglucosamine ⇌ UDP-N-acetyl-D-mannosamine  (cytosol)
   Genes: HFBJIN_02330 or HFBJIN_23490

4. N-acetyl-D-mannosamine N-acetylmannosaminohydrolase (rxn01953_c0), EC 5.1.3.14
   H2O + UDP-N-acetyl-D-mannosamine → UDP + N-Acetyl-D-mannosamine  (cytosol)
   Genes: HFBJIN_02330 or HFBJIN_23490

5. UDP-N-acetyl-D-mannosamine:N-acetyl-beta-D-glucosaminyldiphosphoundecaprenol beta-1,4-N-acetylmannosaminyltransferase (rxn03852_c0), EC 2.4.1.187
   UDP-N-acetyl-D-mannosamine + Undecaprenyl diphospho N-acetyl-glucosamine ⇌ UDP + N-Acetyl-beta-D-mannosaminyl-1,4-N-acetyl-D- glucosaminyldiphosphoundecaprenol  (cytosol)
   Genes: HFBJIN_05365

6. Teichoic acid (unsubstituted) export (rxn10194_c0), EC 7.5.2.4, 3.6.3.40
   Prenol-45n teichoic acid + Peptidoglycan polymer (n-1 subunits) ⇌ H+ + Undecaprenylphosphate + glycerol teichoic acid (n=45), linked, unsubstituted  (cytosol)
   Genes: HFBJIN_24205

7. UDP-N-acetyl-D-glucosamine:undecaprenyl-phosphate N-acetyl-D-glucosamine phosphotransferase (rxn08040_c0), EC 2.7.8.33
   UDP-N-acetylglucosamine + Undecaprenylphosphate ⇌ UMP + Undecaprenyl diphospho N-acetyl-glucosamine  (cytosol)
   Genes: HFBJIN_07560

8. Teichoic acid (glucose substituted) export (rxn10195_c0), EC 7.5.2.4, 3.6.3.40
   Peptidoglycan polymer (n-1 subunits) + Prenol-45n teichoic acid-glucose substituted ⇌ H+ + Undecaprenylphosphate + glycerol teichoic acid (n=45), linked, glucose substituted  (cytosol)
   Genes: HFBJIN_24205

9. Teichoic acid (D-alanine substituted) export (rxn10196_c0), EC 7.5.2.4, 3.6.3.40
   Peptidoglycan polymer (n-1 subunits) + Prenol-45n teichoic acid-alanine substituted ⇌ H+ + Undecaprenylphosphate + glycerol teichoic acid (n=45), linked, D-ala substituted  (cytosol)
   Genes: HFBJIN_24205

Genes: HFBJIN_02365, HFBJIN_02375, HFBJIN_21945, HFBJIN_01595, HFBJIN_05020, HFBJIN_05650, HFBJIN_06370, HFBJIN_10230, HFBJIN_10890, HFBJIN_10895, HFBJIN_10975, HFBJIN_11155, HFBJIN_11160, HFBJIN_12465, HFBJIN_14145, HFBJIN_14435, HFBJIN_14440, HFBJIN_14860, HFBJIN_16000, HFBJIN_16020, HFBJIN_16065, HFBJIN_16070, HFBJIN_17135, HFBJIN_17140, HFBJIN_17180, HFBJIN_17185, HFBJIN_21220, HFBJIN_22370, HFBJIN_24205, HFBJIN_24360, HFBJIN_25290, HFBJIN_02330, HFBJIN_23490, HFBJIN_05365, HFBJIN_07560